One subsystem of AGORA2 Streptococcus agalactiae FSL S3 170, a genome-scale metabolic model of Streptococcus agalactiae FSL S3 170, version 2.01: 61 reactions and 48 genes.

1. 2,3-Cyclic UMP 3-nucleotidohydrolase, EC 3.1.4.16
   2,3-cyclic UMP(1-) + H2O => 3-UMP(2-) + H+  (cytosol)
   Genes: SAG0034_RS17065 or WP_000033915.1

2. 2,3-Cyclic CMP 3-nucleotidohydrolase, EC 3.1.4.16
   2,3-Cyclic CMP + H2O => 3-cmp + H+  (cytosol)
   Genes: WP_000033915.1 or SAG0034_RS17065

3. 2,3-Cyclic AMP 3-nucleotidohydrolase, EC 3.1.4.16
   2,3-Cyclic AMP + H2O => 3-AMP(2-) + H+  (cytosol)
   Genes: WP_000033915.1 or SAG0034_RS17065

4. 2,3-Cyclic GMP 3-nucleotidohydrolase, EC 3.1.4.16
   2,3-Cyclic GMP + H2O => 3-GMP + H+  (cytosol)
   Genes: SAG0034_RS17065 or WP_000033915.1

5. Adenylate Cyclase, EC 4.6.1.1
   ATP => 3,5-cyclic AMP(1-) + Diphosphate  (cytosol)
   Genes: (QOR44_RS05475 [WP_000149082.1] or SAG0034_RS15105) or (QOR44_RS05475 [WP_000149082.1] or SAG0034_RS15105)

6. ADPribose Diphosphatase, EC 3.6.1.13
   ADPribose + H2O => AMP + 2 H+ + alpha-D-Ribose 5-phosphate  (cytosol)
   Genes: QOR44_RS07540 [WP_000344991.1] or SAG0034_RS19595

7. 3, 5-Bisphosphate Nucleotidase, EC 3.1.3.7, 3.1.3.97
   H2O + adenosine 3,5-bismonophosphate(4-) => AMP + phosphate  (cytosol)

8. ATPcytidine 5-Phosphotransferase, EC 2.7.1.213, 2.7.1.48
   ATP + Cytidine => ADP + CMP + H+  (cytosol)
   Genes: SAG0034_RS14675 or udk [WP_001227823.1]

9. cytidine kinase (GTP), EC 2.7.1.213, 2.7.1.48
   Cytidine + GTP => CMP + GDP + H+  (cytosol)
   Genes: SAG0034_RS14675 or udk [WP_001227823.1]

10. Cytidylate Kinase (CMP), EC 2.7.4.14, 2.7.4.25
   ATP + CMP <=> ADP + CDP  (cytosol)
   Genes: WP_001084714.1 or SAG0034_RS16850

11. Nucleoside-Diphosphate Kinase (ATP:CDP), EC 2.7.4.6
   ATP + CDP <=> ADP + CTP  (cytosol)
   Genes: SAG0034_RS14050 or WP_000438312.1

12. ribonucleoside-triphosphate reductase (CTP), EC 1.17.4.2
   CTP + Reduced thioredoxin => dCTP + H2O + Oxidized thioredoxin  (cytosol)
   Genes: SAG0034_RS20435

13. Nucleoside-Diphosphate Kinase (ATP:dCDP), EC 2.7.4.6
   ATP + dCDP <=> ADP + dCTP  (cytosol)
   Genes: SAG0034_RS14050 or WP_000438312.1

14. Ribonucleoside-Diphosphate Reductase (CDP), EC 1.17.4.1
   CDP + Reduced thioredoxin => dCDP + H2O + Oxidized thioredoxin  (cytosol)
   Genes: (SAG0034_RS14640 or SAG0034_RS13290) and (SAG0034_RS13285 or SAG0034_RS17060) and (SAG0034_RS13280 or SAG0034_RS14635)

15. Cytidylate Kinase (dCMP), EC 2.7.4.13, 2.7.4.14, 2.7.4.25
   ATP + dCMP <=> ADP + dCDP  (cytosol)
   Genes: WP_001084714.1 or SAG0034_RS16850

16. Deoxyuridine Kinase (ATP:Deoxyuridine), EC 2.7.1.145, 2.7.1.21
   ATP + Deoxyuridine => ADP + dUMP + H+  (cytosol)
   Genes: QOR44_RS05390 [WP_000068109.1] or SAG0034_RS13940

17. Thymidylate Synthase, EC 2.1.1.45
   dUMP + 5,10-Methylenetetrahydrofolate => 7,8-Dihydrofolate + dTMP  (cytosol)
   Genes: SAG0034_RS18735 or QOR44_RS06450 [WP_000158595.1]

18. DTMP Kinase, EC 2.7.4.12, 2.7.4.13, 2.7.4.9
   ATP + dTMP => ADP + dTDP  (cytosol)
   Genes: WP_000715592.1 or SAG0034_RS18005

19. Nucleoside-Diphosphate Kinase (ATP:dTDP), EC 2.7.4.6
   ATP + dTDP <=> ADP + dTTP  (cytosol)
   Genes: SAG0034_RS14050 or WP_000438312.1

20. ATP:dUMP Phosphotransferase, EC 3.2.1.18
   ATP + dUMP <=> ADP + dUDP  (cytosol)
   Genes: gmk [WP_000003861.1] or SAG0034_RS21400

21. Nucleoside-Diphosphate Kinase (ATP:dUDP), EC 2.7.4.6
   ATP + dUDP <=> ADP + dUTP  (cytosol)
   Genes: SAG0034_RS14050 or WP_000438312.1

22. Deoxyuridine Phosphorylase, EC 2.4.2.1, 2.4.2.2, 2.4.2.3, 2.4.2.4
   Deoxyuridine + phosphate <=> 2-Deoxy-D-ribose 1-phosphate + uracil  (cytosol)
   Genes: (SAG0034_RS19020 or SAG0034_RS19010) or (WP_000173379.1 or WP_000022112.1)

23. Nucleoside-Diphosphate Kinase (ATP:GDP), EC 2.7.4.6
   ATP + GDP <=> ADP + GTP  (cytosol)
   Genes: SAG0034_RS14050 or WP_000438312.1

24. Nucleoside-Diphosphate Kinase (ATP:DIDP), EC 2.7.4.6
   ATP + dIDP <=> ADP + dITP(4-)  (cytosol)
   Genes: WP_000438312.1

25. Nucleoside-Diphosphate Kinase (ATP:UDP), EC 2.7.4.6
   ATP + UDP <=> ADP + UTP  (cytosol)
   Genes: SAG0034_RS14050 or WP_000438312.1

26. CTP Synthase (NH3), EC 6.3.4.2
   ATP + Ammonium + UTP => ADP + CTP + 2 H+ + phosphate  (cytosol)
   Genes: SAG0034_RS23170 or (WP_000514047.1 or SAG0034_RS23080)

27. UTPcytidine 5-phosphotransferase, EC 2.7.1.48
   Cytidine + UTP => CMP + H+ + UDP  (cytosol)
   Genes: SAG0034_RS14675 or udk [WP_001227823.1]

28. ribonucleoside-triphosphate reductase (UTP), EC 1.17.4.2
   Reduced thioredoxin + UTP => dUTP + H2O + Oxidized thioredoxin  (cytosol)
   Genes: SAG0034_RS20435

29. ATP:nucleoside-phosphate phosphotransferase
   ATP + Nucleoside phosphate <=> ADP + Nucleoside diphosphate  (cytosol)
   Genes: SAG0034_RS21400 or gmk [WP_000003861.1]

30. 5-Nucleotidase (AMP), EC 3.1.3.5
   AMP + H2O => Adenosine + phosphate  (cytosol)
   Genes: SAG0034_RS18820

31. Adenosine Kinase, EC 2.7.1.20, 2.7.1.74
   Adenosine + ATP => ADP + AMP + H+  (cytosol)
   Genes: SAG0034_RS13660 or WP_000930247.1

32. Purine-Nucleoside Phosphorylase (Adenosine), EC 2.4.2.1
   Adenosine + phosphate <=> Adenine + alpha-D-Ribose 1-phosphate  (cytosol)
   Genes: (SAG0034_RS19010 or SAG0034_RS19020) or (WP_000022112.1 or WP_000173379.1)

33. Purine-Nucleoside Phosphorylase (Xanthosine), EC 2.4.2.-, 2.4.2.1
   phosphate + xanthosine <=> alpha-D-Ribose 1-phosphate + Xanthine  (cytosol)
   Genes: (SAG0034_RS19020 or SAG0034_RS19010) or (WP_000173379.1 or WP_000022112.1)

34. Ribonucleoside-Diphosphate Reductase (ADP), EC 1.17.4.1
   ADP + Reduced thioredoxin => dADP + H2O + Oxidized thioredoxin  (cytosol)
   Genes: (SAG0034_RS13285 or SAG0034_RS17060) and (SAG0034_RS13290 or SAG0034_RS14640) and (SAG0034_RS14635 or SAG0034_RS13280)

35. guanylate kinase (GMPdATP), EC 2.7.4.8
   dATP + GMP <=> dADP + GDP  (cytosol)
   Genes: gmk [WP_000003861.1] or SAG0034_RS21400

36. Nucleoside-Diphosphate Kinase (ATP:dADP), EC 2.7.4.6
   ATP + dADP <=> ADP + dATP  (cytosol)
   Genes: SAG0034_RS14050 or WP_000438312.1

37. Ribonucleoside-Diphosphate Reductase (GDP), EC 1.17.4.1
   GDP + Reduced thioredoxin => dGDP + H2O + Oxidized thioredoxin  (cytosol)
   Genes: (SAG0034_RS13285 or SAG0034_RS17060) and (SAG0034_RS13290 or SAG0034_RS14640) and (SAG0034_RS14635 or SAG0034_RS13280)

38. Deoxyguanylate Kinase (dGMP:ATP), EC 2.7.4.12, 2.7.4.13, 2.7.4.8
   ATP + dGMP <=> ADP + dGDP  (cytosol)
   Genes: (gmk [WP_000003861.1] or SAG0034_RS21400) or (gmk [WP_000003861.1] or SAG0034_RS21400)

39. Nucleoside-Diphosphate Kinase (ATP:dGDP), EC 2.7.4.6
   ATP + dGDP <=> ADP + dGTP  (cytosol)
   Genes: SAG0034_RS14050 or WP_000438312.1

40. Nucleoside triphosphate tripolyhydrolase, EC 3.1.5.1
   dGTP + H2O => Deoxyguanosine + triphosphate(5-)  (cytosol)
   Genes: SAG0034_RS16005

41. ATP:Deoxyguanosine 5-Phosphotransferase, EC 2.7.1.113
   ATP + Deoxyguanosine => ADP + dGMP + H+  (cytosol)
   Genes: ((SAG0034_RS21530 or WP_000909521.1) and SAG0034_RS21530) or SAG0034_RS21530

42. 5-Nucleotidase (dGMP), EC 3.1.3.5, 3.1.3.89
   dGMP + H2O => Deoxyguanosine + phosphate  (cytosol)
   Genes: SAG0034_RS18820

43. adenylate kinase (Inorganic triphosphate), EC 2.7.4.3
   AMP + triphosphate(5-) <=> ADP + Diphosphate  (cytosol)

44. Ribonucleoside-Diphosphate Reductase (UDP), EC 1.17.4.1
   Reduced thioredoxin + UDP => dUDP + H2O + Oxidized thioredoxin  (cytosol)
   Genes: (SAG0034_RS13290 or SAG0034_RS14640) and (SAG0034_RS17060 or SAG0034_RS13285) and (SAG0034_RS13280 or SAG0034_RS14635)

45. ribonucleoside-triphosphate reductase (ATP), EC 1.17.4.2
   ATP + Reduced thioredoxin => dATP + H2O + Oxidized thioredoxin  (cytosol)
   Genes: SAG0034_RS20435

46. ribonucleoside-triphosphate reductase (GTP), EC 1.17.4.2
   GTP + Reduced thioredoxin => dGTP + H2O + Oxidized thioredoxin  (cytosol)
   Genes: SAG0034_RS20435

47. Sulfate Adenylyltransferase, EC 2.7.7.4
   ATP + H+ + sulfate => 5-adenylyl sulfate(2-) + Diphosphate  (cytosol)
   Genes: neuA [WP_000802354.1]

48. Thymidine Kinase (ATP:Thymidine), EC 2.7.1.145, 2.7.1.21
   ATP + Thymidine => ADP + dTMP + H+  (cytosol)
   Genes: QOR44_RS05390 [WP_000068109.1] or SAG0034_RS13940

49. UMP Kinase, EC 2.7.4.14, 2.7.4.22, 2.7.4.4
   ATP + UMP <=> ADP + UDP  (cytosol)
   Genes: SAG0034_RS21400 or gmk [WP_000003861.1]

50. Adenylosuccinate Synthase, EC 6.3.4.4
   L-aspartate + GTP + IMP => N6-(1,2-Dicarboxyethyl)-AMP + GDP + 2 H+ + phosphate  (cytosol)
   Genes: WP_000205041.1 or SAG0034_RS21490

51. ITPcytidine 5-phosphotransferase, EC 2.7.4.14
   Cytidine + ITP(3-) => CMP + H+ + IDP(3-)  (cytosol)
   Genes: WP_001084714.1 or SAG0034_RS16850

52. Nucleoside-Diphosphate Kinase (ATP:IDP), EC 2.7.4.6
   ATP + IDP(3-) <=> ADP + ITP(3-)  (cytosol)
   Genes: SAG0034_RS14050 or WP_000438312.1

53. Deoxyadenosine Deaminase, EC 3.5.4.4
   2-deoxyadenosine + H2O + H+ => Deoxyinosine + Ammonium  (cytosol)
   Genes: SAG0034_RS19940 or WP_000189636.1

54. Deoxyadenosine Kinase, EC 2.7.1.145, 2.7.1.74, 2.7.1.76
   ATP + 2-deoxyadenosine => ADP + dAMP(2-) + H+  (cytosol)
   Genes: SAG0034_RS21530 and (SAG0034_RS21530 or WP_000909521.1)

55. 5-Nucleotidase (dAMP), EC 3.1.3.5, 3.1.3.89
   dAMP(2-) + H2O => 2-deoxyadenosine + phosphate  (cytosol)
   Genes: SAG0034_RS18820

56. Guanylate Kinase (GMP:ATP), EC 2.7.4.8
   ATP + GMP <=> ADP + GDP  (cytosol)
   Genes: (gmk [WP_000003861.1] or SAG0034_RS21400) or (gmk [WP_000003861.1] or SAG0034_RS21400)

57. GMP Reductase, EC 1.7.1.7
   GMP + 2 H+ + NADPH => IMP + NADP+ + Ammonium  (cytosol)
   Genes: SAG0034_RS14875

58. IMP Dehydrogenase, EC 1.1.1.205
   H2O + IMP + NAD+ => H+ + NADH + Xanthosine 5-phosphate  (cytosol)
   Genes: SAG0034_RS21820 or guaB [WP_000073440.1]

59. GMP Synthase, EC 6.3.5.2
   ATP + L-glutamine + H2O + Xanthosine 5-phosphate => AMP + L-glutamate + GMP + 2 H+ + Diphosphate  (cytosol)

60. 5-Nucleotidase (GMP), EC 3.1.3.5
   GMP + H2O => Guanosine + phosphate  (cytosol)
   Genes: SAG0034_RS18820

61. 5-Nucleotidase (XMP), EC 3.1.3.5
   H2O + Xanthosine 5-phosphate => phosphate + xanthosine  (cytosol)
   Genes: SAG0034_RS18820

Subsystem: Nucleotide interconversion